One subsystem of AGORA2 Escherichia sp TW09308, a genome-scale metabolic model of Escherichia sp TW09308, version 2.01: 25 reactions and 26 genes.

1. Deoxyribokinase, EC 2.7.1.15
   ATP + 2-deoxy-D-ribose → 2-deoxy-D-ribose 5-phosphate(2-) + ADP + H+  (cytosol)
   Genes: ESM_RS0110350

2. 2-Deoxy-D-ribose-5-phosphate acetaldehyde-lyase, EC 4.1.2.4
   2-deoxy-D-ribose 5-phosphate(2-) ⇌ Acetaldehyde + Glyceraldehyde 3-phosphate  (cytosol)
   Genes: ESM_RS0111505

3. 2-dehydro-3-deoxy-D-gluconate-6-phosphate, EC 4.1.2.14
   2-Dehydro-3-deoxy-D-gluconate 6-phosphate ⇌ Glyceraldehyde 3-phosphate + Pyruvate  (cytosol)
   Genes: ESM_RS0102845 and ESM_RS0102845

4. Transaldolase, EC 2.2.1.2
   Glyceraldehyde 3-phosphate + Sedoheptulose 7-phosphate ⇌ D-Erythrose 4-phosphate + D-Fructose 6-phosphate  (cytosol)
   Genes: ESM_RS0111365 or ESM_RS0118660 or ESM_RS0104510 or ESM_RS0114635

5. Sedoheptulose 1,7-bisphosphate D-glyceraldehyde-3-phosphate-lyase, EC 4.1.2.13
   Sedoheptulose 1,7-bisphosphate ⇌ Dihydroxyacetone phosphate + D-Erythrose 4-phosphate  (cytosol)
   Genes: ESM_RS0113215 or ESM_RS0119990

6. Transketolase, EC 2.2.1.1
   D-Erythrose 4-phosphate + D-xylulose 5-phosphate(2-) ⇌ D-Fructose 6-phosphate + Glyceraldehyde 3-phosphate  (cytosol)
   Genes: (ESM_RS0114630 or ESM_RS0113290) or ESM_RS0106245 or ESM_RS0106240

7. Transketolase, EC 2.2.1.1
   alpha-D-Ribose 5-phosphate + D-xylulose 5-phosphate(2-) ⇌ Glyceraldehyde 3-phosphate + Sedoheptulose 7-phosphate  (cytosol)
   Genes: (ESM_RS0114630 or ESM_RS0113290) or ESM_RS0106245 or ESM_RS0106240

8. ATPSedoheptulose 7-phosphate 1-phosphotransferase, EC 2.7.1.11
   ATP + Sedoheptulose 7-phosphate → ADP + H+ + Sedoheptulose 1,7-bisphosphate  (cytosol)
   Genes: ESM_RS0104320

9. 2-Deoxy-D-Ribose 1-Phosphate 1, 5-Phosphomutase Ec:5.4.2.7
   2-Deoxy-D-ribose 1-phosphate ⇌ 2-deoxy-D-ribose 5-phosphate(2-)  (cytosol)
   Genes: ESM_RS0111495

10. beta-D-Glucose-6-phosphateNADP+ 1-oxoreductase, EC 1.1.1.49
   beta-D-glucose 6-phosphate + NADP+ ⇌ 6-phospho-D-glucono-1,5-lactone + H+ + NADPH  (cytosol)
   Genes: ESM_RS0102855

11. 6-Phosphogluconolactonase, EC 3.1.1.31
   6-phospho-D-glucono-1,5-lactone + H2O → 6-Phospho-D-gluconate + H+  (cytosol)
   Genes: ESM_RS0107800

12. 6-phosphogluconate dehydratase, EC 4.2.1.12
   6-Phospho-D-gluconate → 2-Dehydro-3-deoxy-D-gluconate 6-phosphate + H2O  (cytosol)
   Genes: ESM_RS0102850

13. Phosphogluconate Dehydrogenase, EC 1.1.1.351, 1.1.1.44
   6-Phospho-D-gluconate + NADP+ → CO2 + NADPH + D-ribulose 5-phosphate(2-)  (cytosol)
   Genes: ESM_RS0119480

14. Ribulose 5-Phosphate 3-Epimerase, EC 5.1.3.1
   D-ribulose 5-phosphate(2-) ⇌ D-xylulose 5-phosphate(2-)  (cytosol)
   Genes: ESM_RS0122930

15. Ribose-5-Phosphate Isomerase, EC 5.3.1.6
   alpha-D-Ribose 5-phosphate ⇌ D-ribulose 5-phosphate(2-)  (cytosol)
   Genes: ESM_RS0113155 or ESM_RS01000000124385

16. phosphogluconate dehydrogenase, NAD-dependent
   6-Phospho-D-gluconate + NAD+ → CO2 + NADH + D-ribulose 5-phosphate(2-)  (cytosol)
   Genes: ESM_RS0119480

17. glucose 6-phosphate dehydrogenase
   D-Glucose 6-phosphate + NADP+ → 6-phospho-D-glucono-1,5-lactone + H+ + NADPH  (cytosol)
   Genes: ESM_RS0102855

18. Glucose dehydrogenase (ubiquinone-8 as acceptor), periplasmatic
   D-glucose [periplasm] + H2O [periplasm] + Ubiquinone-8 [cytosol] → D-gluconate [periplasm] + H+ [periplasm] + Ubiquinol-8 [cytosol]

19. gluconokinase, EC 2.7.1.12
   ATP + D-gluconate → 6-Phospho-D-gluconate + ADP + H+  (cytosol)
   Genes: ESM_RS0122620

20. Phosphopentomutase, EC 5.4.2.-, 5.4.2.2, 5.4.2.7
   alpha-D-Ribose 1-phosphate ⇌ alpha-D-Ribose 5-phosphate  (cytosol)
   Genes: ESM_RS0111495

21. Phosphoribosylpyrophosphate Synthetase, EC 2.7.6.1
   ATP + alpha-D-Ribose 5-phosphate ⇌ AMP + H+ + 5-Phospho-alpha-D-ribose 1-diphosphate  (cytosol)
   Genes: ESM_RS0100945

22. Ribokinase, EC 2.7.1.15
   ATP + D-ribose → ADP + H+ + alpha-D-Ribose 5-phosphate  (cytosol)
   Genes: ESM_RS0110350

23. D-Ribulokinase, EC 2.7.1.47
   ATP + D-ribulose → ADP + H+ + D-ribulose 5-phosphate(2-)  (cytosol)
   Genes: ESM_RS0111085

24. L-ribulokinase (L-ribulose), EC 2.7.1.16
   ATP + L-Ribulose → ADP + H+ + L-Ribulose 5-phosphate  (cytosol)
   Genes: ESM_RS0111085

25. Xylulokinase, EC 2.7.1.17
   ATP + D-xylulose → ADP + H+ + D-xylulose 5-phosphate(2-)  (cytosol)
   Genes: ESM_RS0105055

Genes: ESM_RS0110350, ESM_RS0111505, ESM_RS0102845, ESM_RS0102850, ESM_RS0113215, ESM_RS0119990, ESM_RS0102855, ESM_RS0119480, ESM_RS0122620, ESM_RS0104320, ESM_RS0107800, ESM_RS0111495, ESM_RS0100945, ESM_RS0111085, ESM_RS0122930, ESM_RS0113155, ESM_RS01000000124385, ESM_RS0111365, ESM_RS0118660, ESM_RS0104510, ESM_RS0114635, ESM_RS0114630, ESM_RS0113290, ESM_RS0106245, ESM_RS0106240, ESM_RS0105055

Subsystem: Pentose phosphate pathway